Metabolic pathways - Hungatella hathewayi (part 1 of 5)
KEGG pathway hhj01100
Organism: Hungatella hathewayi (Prokaryotes > Bacteria > Clostridia > Hungatella)
Genes are placed on KEGG's reference pathway by orthology. The organism may not use every step.
Class: Pathway map

## Fatty acid biosynthesis, elongation (module M00083, complete in this genome)
1. Acetyl-[acyl-carrier protein] + Malonyl-[acyl-carrier protein] <=> Acetoacetyl-[acp]. Acetyl-[acyl-carrier protein] + Malonyl-[acyl-carrier protein] <=> Acetoacetyl-[acp] + CO2 + Acyl-carrier protein (R04355, EC 2.3.1.179). Catalysed by 3-oxoacyl-[acyl-carrier-protein] synthase II: fabF (NQ487_00250).
2. Acetoacetyl-[acp] <=> (3R)-3-Hydroxybutanoyl-[acyl-carrier protein]. (3R)-3-Hydroxybutanoyl-[acyl-carrier protein] + NADP+ <=> Acetoacetyl-[acp] + NADPH + H+ (R04533, EC 1.1.1.100). Catalysed by 3-oxoacyl-[acyl-carrier protein] reductase: fabG (NQ487_00245), NQ487_04350.
3. (3R)-3-Hydroxybutanoyl-[acyl-carrier protein] <=> But-2-enoyl-[acyl-carrier protein]. (3R)-3-Hydroxybutanoyl-[acyl-carrier protein] <=> But-2-enoyl-[acyl-carrier protein] + H2O (R04428, EC 4.2.1.59). Catalysed by 3-hydroxyacyl-[acyl-carrier-protein] dehydratase: fabZ (NQ487_00260).
4. But-2-enoyl-[acyl-carrier protein] <=> Butyryl-[acp]. Butyryl-[acp] + NAD+ <=> But-2-enoyl-[acyl-carrier protein] + NADH + H+ (R04429, EC 1.3.1.9). Catalysed by enoyl-[acyl-carrier protein] reductase II: fabK (NQ487_00235).
5. Butyryl-[acp] + Malonyl-[acyl-carrier protein] <=> 3-Oxohexanoyl-[acp]. Butyryl-[acp] + Malonyl-[acyl-carrier protein] <=> 3-Oxohexanoyl-[acp] + CO2 + Acyl-carrier protein (R04952, EC 2.3.1.179). Catalysed by 3-oxoacyl-[acyl-carrier-protein] synthase II: fabF.
6. 3-Oxohexanoyl-[acp] <=> (3R)-3-Hydroxyhexanoyl-[acyl-carrier protein]. (3R)-3-Hydroxyhexanoyl-[acyl-carrier protein] + NADP+ <=> 3-Oxohexanoyl-[acp] + NADPH + H+ (R04953, EC 1.1.1.100). Catalysed by 3-oxoacyl-[acyl-carrier protein] reductase: fabG, NQ487_04350.
7. (3R)-3-Hydroxyhexanoyl-[acyl-carrier protein] <=> trans-Hex-2-enoyl-[acp]. (3R)-3-Hydroxyhexanoyl-[acyl-carrier protein] <=> trans-Hex-2-enoyl-[acp] + H2O (R04954, EC 4.2.1.59). Catalysed by 3-hydroxyacyl-[acyl-carrier-protein] dehydratase: fabZ.
8. trans-Hex-2-enoyl-[acp] <=> Hexanoyl-[acp]. Hexanoyl-[acp] + NAD+ <=> trans-Hex-2-enoyl-[acp] + NADH + H+ (R04955, EC 1.3.1.9). Catalysed by enoyl-[acyl-carrier protein] reductase II: fabK.
9. Hexanoyl-[acp] + Malonyl-[acyl-carrier protein] <=> 3-Oxooctanoyl-[acp]. Hexanoyl-[acp] + Malonyl-[acyl-carrier protein] <=> 3-Oxooctanoyl-[acp] + CO2 + Acyl-carrier protein (R04957, EC 2.3.1.179). Catalysed by 3-oxoacyl-[acyl-carrier-protein] synthase II: fabF.
10. 3-Oxooctanoyl-[acp] <=> (3R)-3-Hydroxyoctanoyl-[acyl-carrier protein]. (3R)-3-Hydroxyoctanoyl-[acyl-carrier protein] + NADP+ <=> 3-Oxooctanoyl-[acp] + NADPH + H+ (R04536, EC 1.1.1.100). Catalysed by 3-oxoacyl-[acyl-carrier protein] reductase: fabG, NQ487_04350.
11. (3R)-3-Hydroxyoctanoyl-[acyl-carrier protein] <=> trans-Oct-2-enoyl-[acp]. (3R)-3-Hydroxyoctanoyl-[acyl-carrier protein] <=> trans-Oct-2-enoyl-[acp] + H2O (R04537, EC 4.2.1.59). Catalysed by 3-hydroxyacyl-[acyl-carrier-protein] dehydratase: fabZ.
12. trans-Oct-2-enoyl-[acp] <=> Octanoyl-[acp]. Octanoyl-[acp] + NAD+ <=> trans-Oct-2-enoyl-[acp] + NADH + H+ (R04958, EC 1.3.1.9). Catalysed by enoyl-[acyl-carrier protein] reductase II: fabK.
13. Octanoyl-[acp] + Malonyl-[acyl-carrier protein] <=> 3-Oxodecanoyl-[acp]. Octanoyl-[acp] + Malonyl-[acyl-carrier protein] <=> 3-Oxodecanoyl-[acp] + CO2 + Acyl-carrier protein (R04960, EC 2.3.1.179). Catalysed by 3-oxoacyl-[acyl-carrier-protein] synthase II: fabF.
14. 3-Oxodecanoyl-[acp] <=> (3R)-3-Hydroxydecanoyl-[acyl-carrier protein]. (3R)-3-Hydroxydecanoyl-[acyl-carrier protein] + NADP+ <=> 3-Oxodecanoyl-[acp] + NADPH (R04534, EC 1.1.1.100). Catalysed by 3-oxoacyl-[acyl-carrier protein] reductase: fabG, NQ487_04350.
15. (3R)-3-Hydroxydecanoyl-[acyl-carrier protein] <=> trans-Dec-2-enoyl-[acp]. (3R)-3-Hydroxydecanoyl-[acyl-carrier protein] <=> trans-Dec-2-enoyl-[acp] + H2O (R04535, EC 4.2.1.59). Catalysed by 3-hydroxyacyl-[acyl-carrier-protein] dehydratase: fabZ.
16. trans-Dec-2-enoyl-[acp] <=> Decanoyl-[acp]. Decanoyl-[acp] + NAD+ <=> trans-Dec-2-enoyl-[acp] + NADH + H+ (R04961, EC 1.3.1.9). Catalysed by enoyl-[acyl-carrier protein] reductase II: fabK.
17. Decanoyl-[acp] + Malonyl-[acyl-carrier protein] <=> 3-Oxododecanoyl-[acp]. Decanoyl-[acp] + Malonyl-[acyl-carrier protein] <=> 3-Oxododecanoyl-[acp] + CO2 + Acyl-carrier protein (R04963, EC 2.3.1.179). Catalysed by 3-oxoacyl-[acyl-carrier-protein] synthase II: fabF.
18. 3-Oxododecanoyl-[acp] <=> (3R)-3-Hydroxydodecanoyl-[acyl-carrier protein]. (3R)-3-Hydroxydodecanoyl-[acyl-carrier protein] + NADP+ <=> 3-Oxododecanoyl-[acp] + NADPH + H+ (R04964, EC 1.1.1.100). Catalysed by 3-oxoacyl-[acyl-carrier protein] reductase: fabG, NQ487_04350.
19. (3R)-3-Hydroxydodecanoyl-[acyl-carrier protein] <=> trans-Dodec-2-enoyl-[acp]. (3R)-3-Hydroxydodecanoyl-[acyl-carrier protein] <=> trans-Dodec-2-enoyl-[acp] + H2O (R04965, EC 4.2.1.59). Catalysed by 3-hydroxyacyl-[acyl-carrier-protein] dehydratase: fabZ.
20. trans-Dodec-2-enoyl-[acp] <=> Dodecanoyl-[acyl-carrier protein]. Dodecanoyl-[acyl-carrier protein] + NAD+ <=> trans-Dodec-2-enoyl-[acp] + NADH + H+ (R04724, EC 1.3.1.9). Catalysed by enoyl-[acyl-carrier protein] reductase II: fabK.
21. Dodecanoyl-[acyl-carrier protein] + Malonyl-[acyl-carrier protein] <=> 3-Oxotetradecanoyl-[acp]. Dodecanoyl-[acyl-carrier protein] + Malonyl-[acyl-carrier protein] <=> 3-Oxotetradecanoyl-[acp] + CO2 + Acyl-carrier protein (R04726, EC 2.3.1.179). Catalysed by 3-oxoacyl-[acyl-carrier-protein] synthase II: fabF.
22. 3-Oxotetradecanoyl-[acp] <=> (3R)-3-Hydroxytetradecanoyl-[acyl-carrier protein]. (3R)-3-Hydroxytetradecanoyl-[acyl-carrier protein] + NADP+ <=> 3-Oxotetradecanoyl-[acp] + NADPH + H+ (R04566, EC 1.1.1.100). Catalysed by 3-oxoacyl-[acyl-carrier protein] reductase: fabG, NQ487_04350.
23. (3R)-3-Hydroxytetradecanoyl-[acyl-carrier protein] <=> trans-Tetradec-2-enoyl-[acp]. (3R)-3-Hydroxytetradecanoyl-[acyl-carrier protein] <=> trans-Tetradec-2-enoyl-[acp] + H2O (R04568, EC 4.2.1.59). Catalysed by 3-hydroxyacyl-[acyl-carrier-protein] dehydratase: fabZ.
24. trans-Tetradec-2-enoyl-[acp] <=> Tetradecanoyl-[acp]. Tetradecanoyl-[acp] + NAD+ <=> trans-Tetradec-2-enoyl-[acp] + NADH + H+ (R04966, EC 1.3.1.9). Catalysed by enoyl-[acyl-carrier protein] reductase II: fabK.
25. Tetradecanoyl-[acp] + Malonyl-[acyl-carrier protein] <=> 3-Oxohexadecanoyl-[acp]. Tetradecanoyl-[acp] + Malonyl-[acyl-carrier protein] <=> 3-Oxohexadecanoyl-[acp] + CO2 + Acyl-carrier protein (R04968, EC 2.3.1.179). Catalysed by 3-oxoacyl-[acyl-carrier-protein] synthase II: fabF.
26. 3-Oxohexadecanoyl-[acp] <=> (3R)-3-Hydroxypalmitoyl-[acyl-carrier protein]. (3R)-3-Hydroxypalmitoyl-[acyl-carrier protein] + NADP+ <=> 3-Oxohexadecanoyl-[acp] + NADPH + H+ (R04543, EC 1.1.1.100). Catalysed by 3-oxoacyl-[acyl-carrier protein] reductase: fabG, NQ487_04350.
27. (3R)-3-Hydroxypalmitoyl-[acyl-carrier protein] <=> trans-Hexadec-2-enoyl-[acp]. (3R)-3-Hydroxypalmitoyl-[acyl-carrier protein] <=> trans-Hexadec-2-enoyl-[acp] + H2O (R04544, EC 4.2.1.59). Catalysed by 3-hydroxyacyl-[acyl-carrier-protein] dehydratase: fabZ.
28. trans-Hexadec-2-enoyl-[acp] <=> Hexadecanoyl-[acp]. Hexadecanoyl-[acp] + NAD+ <=> trans-Hexadec-2-enoyl-[acp] + NADH + H+ (R04969, EC 1.3.1.9). Catalysed by enoyl-[acyl-carrier protein] reductase II: fabK.

## Pentose phosphate pathway (Pentose phosphate cycle) (module M00004, complete in this genome)
1. beta-D-Glucose 6-phosphate <=> D-Glucono-1,5-lactone 6-phosphate. beta-D-Glucose 6-phosphate + NADP+ <=> D-Glucono-1,5-lactone 6-phosphate + NADPH + H+ (R02736, EC 1.1.1.363, 1.1.1.49). Catalysed by glucose-6-phosphate 1-dehydrogenase: zwf (NQ487_29010). Alternatively: beta-D-Glucose 6-phosphate + NAD+ <=> D-Glucono-1,5-lactone 6-phosphate + NADH + H+ (R10907, EC 1.1.1.363). Catalysed by glucose-6-phosphate 1-dehydrogenase: zwf.
2. D-Glucono-1,5-lactone 6-phosphate <=> 6-Phospho-D-gluconate. D-Glucono-1,5-lactone 6-phosphate + H2O <=> 6-Phospho-D-gluconate (R02035, EC 3.1.1.31). Catalysed by 6-phosphogluconolactonase: NQ487_28220.
3. 6-Phospho-D-gluconate <=> D-Ribulose 5-phosphate. 6-Phospho-D-gluconate + NADP+ <=> D-Ribulose 5-phosphate + CO2 + NADPH + H+ (R01528, EC 1.1.1.44). Catalysed by 6-phosphogluconate dehydrogenase: gndA (NQ487_29005). Alternatively: 6-Phospho-D-gluconate + NAD+ <=> D-Ribulose 5-phosphate + CO2 + NADH + H+ (R10221, EC 1.1.1.343). Catalysed by 6-phosphogluconate dehydrogenase: gndA.
4. D-Ribulose 5-phosphate <=> D-Xylulose 5-phosphate (R01529, EC 5.1.3.1). Catalysed by ribulose-phosphate 3-epimerase: rpe (NQ487_15440).
5. From the product of step 3: D-Ribulose 5-phosphate <=> D-Ribose 5-phosphate. D-Ribose 5-phosphate <=> D-Ribulose 5-phosphate (R01056, EC 5.3.1.6). Catalysed by ribose 5-phosphate isomerase A: rpiA (NQ487_29015); ribose 5-phosphate isomerase B: rpiB (NQ487_07275), rpiB (NQ487_10435), rpiB (NQ487_28210).
6. D-Ribose 5-phosphate + D-Xylulose 5-phosphate <=> Sedoheptulose 7-phosphate + D-Glyceraldehyde 3-phosphate. Sedoheptulose 7-phosphate + D-Glyceraldehyde 3-phosphate <=> D-Ribose 5-phosphate + D-Xylulose 5-phosphate (R01641, EC 2.2.1.1). Catalysed by transketolase: tkt (NQ487_00505), NQ487_06160, NQ487_06165, NQ487_07225, NQ487_07230, NQ487_08310, NQ487_08315, NQ487_10445, NQ487_11070, NQ487_11075, NQ487_31510, NQ487_31515.
7. Sedoheptulose 7-phosphate + D-Glyceraldehyde 3-phosphate <=> D-Erythrose 4-phosphate + D-Fructose 6-phosphate (R08575, EC 2.2.1.2). Catalysed by transaldolase: fsa (NQ487_11065).
8. D-Erythrose 4-phosphate + D-Xylulose 5-phosphate <=> D-Fructose 6-phosphate + D-Glyceraldehyde 3-phosphate. D-Fructose 6-phosphate + D-Glyceraldehyde 3-phosphate <=> D-Erythrose 4-phosphate + D-Xylulose 5-phosphate (R01067, EC 2.2.1.1). Catalysed by transketolase: tkt, NQ487_06160, NQ487_06165, NQ487_07225, NQ487_07230, NQ487_08310, NQ487_08315, NQ487_10445, NQ487_11070, NQ487_11075, NQ487_31510, NQ487_31515.
9. D-Fructose 6-phosphate <=> alpha-D-Glucose 6-phosphate. alpha-D-Glucose 6-phosphate <=> D-Fructose 6-phosphate (R13199, EC 5.3.1.9). Catalysed by glucose-6-phosphate isomerase: NQ487_00385, NQ487_22275.
10. alpha-D-Glucose 6-phosphate <=> beta-D-Glucose 6-phosphate (R02739, EC 5.3.1.9). Catalysed by glucose-6-phosphate isomerase: NQ487_00385, NQ487_22275.

## Valine/isoleucine biosynthesis, pyruvate => valine / 2-oxobutanoate => isoleucine (module M00019, complete in this genome)
1. Pyruvate <=> (S)-2-Acetolactate. (S)-2-Acetolactate + CO2 <=> 2 Pyruvate (R00226, EC 2.2.1.6). Catalysed by acetolactate synthase I/II/III large subunit: NQ487_04130, ilvB (NQ487_18665), ilvB (NQ487_26090); acetolactate synthase I/III small subunit: ilvN (NQ487_16040), ilvN (NQ487_18670).
2. (S)-2-Acetolactate <=> 3-Hydroxy-3-methyl-2-oxobutanoic acid (R05071, EC 1.1.1.86). Catalysed by ketol-acid reductoisomerase: ilvC (NQ487_16035).
3. 3-Hydroxy-3-methyl-2-oxobutanoic acid => (R)-2,3-Dihydroxy-3-methylbutanoate. (R)-2,3-Dihydroxy-3-methylbutanoate + NADP+ <=> 3-Hydroxy-3-methyl-2-oxobutanoic acid + NADPH + H+ (R04440, EC 1.1.1.86). Catalysed by ketol-acid reductoisomerase: ilvC.
Alternative to steps 2-3: (S)-2-Acetolactate => (R)-2,3-Dihydroxy-3-methylbutanoate. (R)-2,3-Dihydroxy-3-methylbutanoate + NADP+ <=> (S)-2-Acetolactate + NADPH + H+ (R04439, EC 1.1.1.86). Catalysed by ketol-acid reductoisomerase: ilvC.
4. (R)-2,3-Dihydroxy-3-methylbutanoate <=> 3-Methyl-2-oxobutanoic acid. (R)-2,3-Dihydroxy-3-methylbutanoate <=> 3-Methyl-2-oxobutanoic acid + H2O (R04441, EC 4.2.1.9). Catalysed by dihydroxy-acid dehydratase: ilvD (NQ487_16760), NQ487_23185, ilvD (NQ487_26095), NQ487_28180.
5. 3-Methyl-2-oxobutanoic acid <=> L-Valine. L-Valine + 2-Oxoglutarate <=> 3-Methyl-2-oxobutanoic acid + L-Glutamate (R01214, EC 2.6.1.42). Catalysed by branched-chain amino acid aminotransferase: NQ487_13155.
6. New starting compound: 2-Oxobutanoate <=> (S)-2-Aceto-2-hydroxybutanoate. Pyruvate + 2-Oxobutanoate <=> (S)-2-Aceto-2-hydroxybutanoate + CO2 (R08648, EC 2.2.1.6). Catalysed by acetolactate synthase I/II/III large subunit: NQ487_04130, ilvB; acetolactate synthase I/III small subunit: ilvN.
7. (S)-2-Aceto-2-hydroxybutanoate <=> (R)-3-Hydroxy-3-methyl-2-oxopentanoate (R05069, EC 1.1.1.86). Catalysed by ketol-acid reductoisomerase: ilvC.
8. (R)-3-Hydroxy-3-methyl-2-oxopentanoate => (R)-2,3-Dihydroxy-3-methylpentanoate. (R)-2,3-Dihydroxy-3-methylpentanoate + NADP+ <=> (R)-3-Hydroxy-3-methyl-2-oxopentanoate + NADPH + H+ (R05068, EC 1.1.1.86). Catalysed by ketol-acid reductoisomerase: ilvC.
9. (R)-2,3-Dihydroxy-3-methylpentanoate <=> (S)-3-Methyl-2-oxopentanoic acid. (R)-2,3-Dihydroxy-3-methylpentanoate <=> (S)-3-Methyl-2-oxopentanoic acid + H2O (R05070, EC 4.2.1.9). Catalysed by dihydroxy-acid dehydratase: ilvD, NQ487_23185, NQ487_28180.
10. (S)-3-Methyl-2-oxopentanoic acid <=> L-Isoleucine. L-Isoleucine + 2-Oxoglutarate <=> (S)-3-Methyl-2-oxopentanoic acid + L-Glutamate (R02199, EC 2.6.1.42). Catalysed by branched-chain amino acid aminotransferase: NQ487_13155.

## Glycolysis (Embden-Meyerhof pathway), glucose => pyruvate (module M00001, complete in this genome)
1. alpha-D-Glucose <=> alpha-D-Glucose 6-phosphate. ATP + alpha-D-Glucose <=> ADP + alpha-D-Glucose 6-phosphate (R01786, EC 2.7.1.2). Catalysed by glucokinase: NQ487_00510.
2. alpha-D-Glucose 6-phosphate <=> D-Fructose 6-phosphate. Reaction R13199 (NQ487_00385, NQ487_22275), as in step 9 of module M00004.
3. D-Fructose 6-phosphate <=> D-Fructose 1,6-bisphosphate. ATP + D-Fructose 6-phosphate <=> ADP + D-Fructose 1,6-bisphosphate (R00756, EC 2.7.1.11). Catalysed by 6-phosphofructokinase 1: pfkA (NQ487_21280); ATP-dependent phosphofructokinase / diphosphate-dependent phosphofructokinase: NQ487_01830, NQ487_16795, NQ487_20465, NQ487_22235.
4. D-Fructose 1,6-bisphosphate <=> Glycerone phosphate + D-Glyceraldehyde 3-phosphate (R01068, EC 4.1.2.13). Catalysed by fructose-bisphosphate aldolase, class II: NQ487_00340, fba (NQ487_03840), NQ487_16190, NQ487_22280.
5. Glycerone phosphate <=> D-Glyceraldehyde 3-phosphate. D-Glyceraldehyde 3-phosphate <=> Glycerone phosphate (R01015, EC 5.3.1.1). Catalysed by triosephosphate isomerase (TIM): tpiA (NQ487_06725).
6. D-Glyceraldehyde 3-phosphate <=> 3-Phospho-D-glyceroyl phosphate. D-Glyceraldehyde 3-phosphate + Orthophosphate + NAD+ <=> 3-Phospho-D-glyceroyl phosphate + NADH + H+ (R01061, EC 1.2.1.12). Catalysed by glyceraldehyde 3-phosphate dehydrogenase (phosphorylating): gap (NQ487_06715).
7. 3-Phospho-D-glyceroyl phosphate <=> 3-Phospho-D-glycerate. ATP + 3-Phospho-D-glycerate <=> ADP + 3-Phospho-D-glyceroyl phosphate (R01512, EC 2.7.2.3). Catalysed by phosphoglycerate kinase: NQ487_06720.
8. 3-Phospho-D-glycerate <=> 2-Phospho-D-glycerate. 2-Phospho-D-glycerate <=> 3-Phospho-D-glycerate (R01518, EC 5.4.2.12). Catalysed by 2,3-bisphosphoglycerate-independent phosphoglycerate mutase: gpmI (NQ487_06735).
9. 2-Phospho-D-glycerate <=> Phosphoenolpyruvate. 2-Phospho-D-glycerate <=> Phosphoenolpyruvate + H2O (R00658, EC 4.2.1.11). Catalysed by enolase 1/2/3: eno (NQ487_12090), eno (NQ487_16150).
10. Phosphoenolpyruvate <=> Pyruvate. ATP + Pyruvate <=> ADP + Phosphoenolpyruvate (R00200, EC 2.7.1.40). Catalysed by pyruvate kinase: pyk (NQ487_04835).

## Lysine biosynthesis, DAP aminotransferase pathway, aspartate => lysine (module M00527, complete in this genome)
1. L-Aspartate <=> 4-Phospho-L-aspartate. ATP + L-Aspartate <=> ADP + 4-Phospho-L-aspartate (R00480, EC 2.7.2.4). Catalysed by aspartate kinase: NQ487_04385, NQ487_20245.
2. 4-Phospho-L-aspartate <=> L-Aspartate 4-semialdehyde. L-Aspartate 4-semialdehyde + Orthophosphate + NADP+ <=> 4-Phospho-L-aspartate + NADPH + H+ (R02291, EC 1.2.1.11). Catalysed by aspartate-semialdehyde dehydrogenase: asd (NQ487_13925).
3. L-Aspartate 4-semialdehyde <=> (2S,4S)-4-Hydroxy-2,3,4,5-tetrahydrodipicolinate. L-Aspartate 4-semialdehyde + Pyruvate <=> (2S,4S)-4-Hydroxy-2,3,4,5-tetrahydrodipicolinate + H2O (R10147, EC 4.3.3.7). Catalysed by 4-hydroxy-tetrahydrodipicolinate synthase: dapA (NQ487_13530), dapA (NQ487_19580), dapA (NQ487_22425), NQ487_30335.
4. (2S,4S)-4-Hydroxy-2,3,4,5-tetrahydrodipicolinate <=> 2,3,4,5-Tetrahydrodipicolinate. 2,3,4,5-Tetrahydrodipicolinate + NAD+ + H2O <=> (2S,4S)-4-Hydroxy-2,3,4,5-tetrahydrodipicolinate + NADH + H+ (R04198, EC 1.17.1.8). Catalysed by 4-hydroxy-tetrahydrodipicolinate reductase: dapB (NQ487_19575). Alternatively: 2,3,4,5-Tetrahydrodipicolinate + NADP+ + H2O <=> (2S,4S)-4-Hydroxy-2,3,4,5-tetrahydrodipicolinate + NADPH + H+ (R04199, EC 1.17.1.8). Catalysed by 4-hydroxy-tetrahydrodipicolinate reductase: dapB.
5. 2,3,4,5-Tetrahydrodipicolinate <=> LL-2,6-Diaminoheptanedioate. LL-2,6-Diaminoheptanedioate + 2-Oxoglutarate <=> 2,3,4,5-Tetrahydrodipicolinate + L-Glutamate + H2O (R07613, EC 2.6.1.83). Catalysed by LL-diaminopimelate aminotransferase: NQ487_10355.
6. LL-2,6-Diaminoheptanedioate <=> meso-2,6-Diaminoheptanedioate (R02735, EC 5.1.1.7). Catalysed by diaminopimelate epimerase: dapF (NQ487_10240), dapF (NQ487_10350).
7. meso-2,6-Diaminoheptanedioate <=> L-Lysine. meso-2,6-Diaminoheptanedioate <=> L-Lysine + CO2 (R00451, EC 4.1.1.20). Catalysed by diaminopimelate decarboxylase: NQ487_04840.

## Gluconeogenesis, oxaloacetate => fructose-6P (module M00003, complete in this genome)
1. Oxaloacetate <=> Phosphoenolpyruvate. ATP + Oxaloacetate <=> ADP + Phosphoenolpyruvate + CO2 (R00341, EC 4.1.1.49). Catalysed by phosphoenolpyruvate carboxykinase (ATP): pckA (NQ487_07215).
2. Phosphoenolpyruvate <=> 2-Phospho-D-glycerate. Reaction R00658 (eno), as in step 9 of module M00001.
3. 2-Phospho-D-glycerate <=> 3-Phospho-D-glycerate. Reaction R01518 (gpmI), as in step 8 of module M00001.
4. 3-Phospho-D-glycerate <=> 3-Phospho-D-glyceroyl phosphate. Reaction R01512 (NQ487_06720), as in step 7 of module M00001.
5. 3-Phospho-D-glyceroyl phosphate <=> D-Glyceraldehyde 3-phosphate. Reaction R01061 (gap), as in step 6 of module M00001.
6. D-Glyceraldehyde 3-phosphate <=> Glycerone phosphate. Reaction R01015 (tpiA), as in step 5 of module M00001.
7. Glycerone phosphate + D-Glyceraldehyde 3-phosphate <=> D-Fructose 1,6-bisphosphate. Reaction R01068 (NQ487_00340, fba, NQ487_16190, NQ487_22280), as in step 4 of module M00001.
8. D-Fructose 1,6-bisphosphate <=> D-Fructose 6-phosphate. D-Fructose 1,6-bisphosphate + H2O <=> D-Fructose 6-phosphate + Orthophosphate (R00762, EC 3.1.3.11). Catalysed by fructose-1,6-bisphosphatase III: NQ487_26055.

## Citrate cycle, first carbon oxidation, oxaloacetate => 2-oxoglutarate (module M00010, complete in this genome)
1. Oxaloacetate + Acetyl-CoA <=> Citrate. Citrate + CoA <=> Acetyl-CoA + H2O + Oxaloacetate (R00351, EC 2.3.3.1). Catalysed by citrate synthase: NQ487_15560, NQ487_30420.
2. Citrate <=> Isocitrate. Citrate <=> cis-Aconitate + H2O (R01325, EC 4.2.1.3). Catalysed by aconitate hydratase: NQ487_15565. Then: Isocitrate <=> cis-Aconitate + H2O (R01900, EC 4.2.1.3). Catalysed by aconitate hydratase: NQ487_15565. Alternatively: Citrate <=> Isocitrate (R01324, EC 4.2.1.3). Catalysed by aconitate hydratase: NQ487_15565.
3. Isocitrate <=> 2-Oxoglutarate. Isocitrate + NADP+ <=> Oxalosuccinate + NADPH + H+ (R01899, EC 1.1.1.42). Catalysed by isocitrate dehydrogenase: NQ487_05285. Then: Oxalosuccinate <=> 2-Oxoglutarate + CO2 (R00268, EC 1.1.1.42). Catalysed by isocitrate dehydrogenase: NQ487_05285. Alternatively: Isocitrate + NADP+ <=> 2-Oxoglutarate + CO2 + NADPH + H+ (R00267, EC 1.1.1.42). Catalysed by isocitrate dehydrogenase: NQ487_05285.

## UDP-MurNAc biosynthesis, Fru-6P => UDP-MurNAc (module M00995, complete in this genome)
1. D-Fructose 6-phosphate <=> D-Glucosamine 6-phosphate. L-Glutamine + D-Fructose 6-phosphate <=> L-Glutamate + D-Glucosamine 6-phosphate (R00768, EC 2.6.1.16). Catalysed by glutamine---fructose-6-phosphate transaminase (isomerizing): glmS (NQ487_15030).
2. D-Glucosamine 6-phosphate <=> alpha-D-Glucosamine 1-phosphate. alpha-D-Glucosamine 1-phosphate <=> D-Glucosamine 6-phosphate (R02060, EC 5.4.2.10). Catalysed by phosphoglucosamine mutase: glmM (NQ487_03405), glmM (NQ487_27560).
3. alpha-D-Glucosamine 1-phosphate <=> N-Acetyl-alpha-D-glucosamine 1-phosphate. Acetyl-CoA + alpha-D-Glucosamine 1-phosphate <=> CoA + N-Acetyl-alpha-D-glucosamine 1-phosphate (R05332, EC 2.3.1.157). Catalysed by bifunctional UDP-N-acetylglucosamine pyrophosphorylase / glucosamine-1-phosphate N-acetyltransferase: NQ487_13960.
4. N-Acetyl-alpha-D-glucosamine 1-phosphate <=> UDP-N-acetyl-alpha-D-glucosamine. UTP + N-Acetyl-alpha-D-glucosamine 1-phosphate <=> Diphosphate + UDP-N-acetyl-alpha-D-glucosamine (R00416, EC 2.7.7.23). Catalysed by bifunctional UDP-N-acetylglucosamine pyrophosphorylase / glucosamine-1-phosphate N-acetyltransferase: NQ487_13960.
5. UDP-N-acetyl-alpha-D-glucosamine <=> UDP-N-acetyl-3-(1-carboxyvinyl)-D-glucosamine. Phosphoenolpyruvate + UDP-N-acetyl-alpha-D-glucosamine <=> UDP-N-acetyl-3-(1-carboxyvinyl)-D-glucosamine + Orthophosphate (R00660, EC 2.5.1.7). Catalysed by UDP-N-acetylglucosamine 1-carboxyvinyltransferase: murA (NQ487_11970), NQ487_29025.
6. UDP-N-acetyl-3-(1-carboxyvinyl)-D-glucosamine <=> UDP-N-acetylmuramate. UDP-N-acetylmuramate + NAD+ <=> UDP-N-acetyl-3-(1-carboxyvinyl)-D-glucosamine + NADH + H+ (R03191, EC 1.3.1.98). Catalysed by UDP-N-acetylmuramate dehydrogenase: murB (NQ487_21305). Alternatively: UDP-N-acetylmuramate + NADP+ <=> UDP-N-acetyl-3-(1-carboxyvinyl)-D-glucosamine + NADPH + H+ (R03192, EC 1.3.1.98). Catalysed by UDP-N-acetylmuramate dehydrogenase: murB.

## De novo pyrimidine biosynthesis, glutamine (+ PRPP) => UMP (module M00051, complete in this genome)
1. L-Glutamine <=> Carbamoyl phosphate. 2 ATP + L-Glutamine + HCO3- + H2O <=> 2 ADP + Orthophosphate + L-Glutamate + Carbamoyl phosphate (R00575, EC 6.3.5.5). Catalysed by carbamoyl-phosphate synthase large subunit: carB (NQ487_10405), carB (NQ487_14295); carbamoyl-phosphate synthase small subunit: NQ487_10400.
2. Carbamoyl phosphate <=> N-Carbamoyl-L-aspartate. Carbamoyl phosphate + L-Aspartate <=> Orthophosphate + N-Carbamoyl-L-aspartate (R01397, EC 2.1.3.2). Catalysed by aspartate carbamoyltransferase catalytic subunit: pyrB (NQ487_15835); aspartate carbamoyltransferase regulatory subunit: NQ487_15840.
3. N-Carbamoyl-L-aspartate <=> (S)-Dihydroorotate. (S)-Dihydroorotate + H2O <=> N-Carbamoyl-L-aspartate (R01993, EC 3.5.2.3). Catalysed by dihydroorotase: NQ487_30030.
4. (S)-Dihydroorotate <=> Orotate. (S)-Dihydroorotate + NAD+ <=> Orotate + H+ + NADH (R01869, EC 1.3.1.14). Catalysed by dihydroorotate dehydrogenase electron transfer subunit: NQ487_19410; dihydroorotate dehydrogenase (NAD+) catalytic subunit: NQ487_19405.
5. Orotate + 5-Phospho-alpha-D-ribose 1-diphosphate <=> Orotidine 5'-phosphate. Orotidine 5'-phosphate + Diphosphate <=> Orotate + 5-Phospho-alpha-D-ribose 1-diphosphate (R01870, EC 2.4.2.10). Catalysed by orotate phosphoribosyltransferase: pyrE (NQ487_19400).
6. Orotidine 5'-phosphate <=> UMP. Orotidine 5'-phosphate <=> UMP + CO2 (R00965, EC 4.1.1.23). Catalysed by orotidine-5'-phosphate decarboxylase: pyrF (NQ487_19415).

## Ornithine biosynthesis, glutamate => ornithine (module M00028, complete in this genome)
1. L-Glutamate <=> N-Acetyl-L-glutamate. Acetyl-CoA + L-Glutamate <=> CoA + N-Acetyl-L-glutamate (R00259, EC 2.3.1.1). Catalysed by glutamate N-acetyltransferase / amino-acid N-acetyltransferase: argJ (NQ487_23985); N-acetylglutamate synthase: NQ487_23990.
2. N-Acetyl-L-glutamate <=> N-Acetyl-L-glutamate 5-phosphate. ATP + N-Acetyl-L-glutamate <=> ADP + N-Acetyl-L-glutamate 5-phosphate (R02649, EC 2.7.2.8). Catalysed by acetylglutamate kinase: argB (NQ487_23975).
3. N-Acetyl-L-glutamate 5-phosphate <=> N-Acetyl-L-glutamate 5-semialdehyde. N-Acetyl-L-glutamate 5-semialdehyde + Orthophosphate + NADP+ <=> N-Acetyl-L-glutamate 5-phosphate + NADPH + H+ (R03443, EC 1.2.1.38). Catalysed by N-acetyl-gamma-glutamyl-phosphate reductase: argC (NQ487_23995).
4. N-Acetyl-L-glutamate 5-semialdehyde <=> N-Acetylornithine. N-Acetylornithine + 2-Oxoglutarate <=> N-Acetyl-L-glutamate 5-semialdehyde + L-Glutamate (R02283, EC 2.6.1.11). Catalysed by acetylornithine/N-succinyldiaminopimelate aminotransferase: NQ487_23970.
5. N-Acetylornithine <=> L-Ornithine. N-Acetylornithine + L-Glutamate <=> L-Ornithine + N-Acetyl-L-glutamate (R02282, EC 2.3.1.35). Catalysed by glutamate N-acetyltransferase / amino-acid N-acetyltransferase: argJ.

## Glucuronate degradation, glucuronate => pyruvate + glyceraldehyde-3P (module M00061, complete in this genome)
1. D-Glucuronate <=> D-Fructuronate (R01482, EC 5.3.1.12). Catalysed by glucuronate isomerase: uxaC (NQ487_17565), uxaC (NQ487_18785).
2. D-Fructuronate <=> D-Mannonate. D-Mannonate + NAD+ <=> D-Fructuronate + NADH + H+ (R02454, EC 1.1.1.57). Catalysed by fructuronate reductase: NQ487_08475, NQ487_08755, NQ487_17560.
3. D-Mannonate <=> 2-Dehydro-3-deoxy-D-gluconate. D-Mannonate <=> 2-Dehydro-3-deoxy-D-gluconate + H2O (R05606, EC 4.2.1.8). Catalysed by mannonate dehydratase: uxuA (NQ487_08745), uxuA (NQ487_17555), uxuA (NQ487_22330).
4. 2-Dehydro-3-deoxy-D-gluconate <=> 2-Dehydro-3-deoxy-6-phospho-D-gluconate. ATP + 2-Dehydro-3-deoxy-D-gluconate <=> ADP + 2-Dehydro-3-deoxy-6-phospho-D-gluconate (R01541, EC 2.7.1.45). Catalysed by 2-dehydro-3-deoxygluconokinase: NQ487_18735, NQ487_18740.
5. 2-Dehydro-3-deoxy-6-phospho-D-gluconate <=> Pyruvate + D-Glyceraldehyde 3-phosphate. 2-Dehydro-3-deoxy-6-phospho-D-gluconate <=> D-Glyceraldehyde 3-phosphate + Pyruvate (R05605, EC 4.1.2.14). Catalysed by 2-dehydro-3-deoxyphosphogluconate aldolase / (4S)-4-hydroxy-2-oxoglutarate aldolase: NQ487_04790, NQ487_18745, NQ487_25370.

## Galacturonate degradation, bacteria, galacturonate => pyruvate + glyceraldehyde-3P (module M00631, complete in this genome)
1. D-Galacturonate <=> D-Tagaturonate (R01983, EC 5.3.1.12). Catalysed by glucuronate isomerase: uxaC.
2. D-Tagaturonate <=> D-Altronate. D-Altronate + NAD+ <=> D-Tagaturonate + NADH + H+ (R02555, EC 1.1.1.58). Catalysed by tagaturonate reductase: NQ487_21190.
3. D-Altronate <=> 2-Dehydro-3-deoxy-D-gluconate. D-Altronate <=> 2-Dehydro-3-deoxy-D-gluconate + H2O (R01540, EC 4.2.1.7). Catalysed by altronate hydrolase: NQ487_21185.
4. 2-Dehydro-3-deoxy-D-gluconate <=> 2-Dehydro-3-deoxy-6-phospho-D-gluconate. Reaction R01541 (NQ487_18735, NQ487_18740), as in step 4 of module M00061.
5. 2-Dehydro-3-deoxy-6-phospho-D-gluconate <=> Pyruvate + D-Glyceraldehyde 3-phosphate. Reaction R05605 (NQ487_04790, NQ487_18745, NQ487_25370), as in step 5 of module M00061.

## C1-unit interconversion, prokaryotes (module M00140, complete in this genome)
1. Tetrahydrofolate <=> 5,10-Methylenetetrahydrofolate. 5,10-Methylenetetrahydrofolate + Glycine + H2O <=> Tetrahydrofolate + L-Serine (R00945, EC 2.1.2.1). Catalysed by glycine hydroxymethyltransferase: NQ487_04690.
2. 5,10-Methylenetetrahydrofolate <=> 5,10-Methenyltetrahydrofolate. 5,10-Methylenetetrahydrofolate + NADP+ <=> 5,10-Methenyltetrahydrofolate + NADPH (R01220, EC 1.5.1.5). Catalysed by methylenetetrahydrofolate dehydrogenase (NADP+) / methenyltetrahydrofolate cyclohydrolase: NQ487_23950.
3. 5,10-Methenyltetrahydrofolate <=> 10-Formyltetrahydrofolate. 5,10-Methenyltetrahydrofolate + H2O <=> 10-Formyltetrahydrofolate + H+ (R01655, EC 3.5.4.9). Catalysed by methylenetetrahydrofolate dehydrogenase (NADP+) / methenyltetrahydrofolate cyclohydrolase: NQ487_23950; methenyltetrahydrofolate cyclohydrolase: NQ487_23955.
4. 10-Formyltetrahydrofolate <=> Tetrahydrofolate. Tetrahydrofolate + Formate + ATP <=> ADP + Orthophosphate + 10-Formyltetrahydrofolate (R00943, EC 6.3.4.3). Catalysed by formate--tetrahydrofolate ligase: NQ487_15530.

## Glycine cleavage system (module M00621, complete in this genome)
1. Glycine + Lipoylprotein <=> [Protein]-S8-aminomethyldihydrolipoyllysine + CO2 (R03425, EC 1.4.4.2). Catalysed by glycine cleavage system P protein (glycine dehydrogenase) subunit 1: gcvPA (NQ487_15915); glycine cleavage system P protein (glycine dehydrogenase) subunit 2: gcvPB (NQ487_15910).
2. [Protein]-S8-aminomethyldihydrolipoyllysine + Tetrahydrofolate <=> Dihydrolipoylprotein + 5,10-Methylenetetrahydrofolate + Ammonia (R04125, EC 2.1.2.10). Catalysed by glycine cleavage system T protein (aminomethyltransferase): gcvT (NQ487_15925).
3. Dihydrolipoylprotein <=> Lipoylprotein. Dihydrolipoylprotein + NAD+ <=> Lipoylprotein + NADH + H+ (R03815, EC 1.8.1.4). Catalysed by dihydrolipoyl dehydrogenase: lpdA (NQ487_09820), lpdA (NQ487_15900).
4. From the substrate of step 2: Glycine + Tetrahydrofolate <=> Ammonia + 5,10-Methylenetetrahydrofolate. Glycine + Tetrahydrofolate + NAD+ <=> 5,10-Methylenetetrahydrofolate + Ammonia + CO2 + NADH + H+ (R01221, EC 1.4.1.27). Catalysed by glycine cleavage system P protein (glycine dehydrogenase) subunit 1: gcvPA; glycine cleavage system P protein (glycine dehydrogenase) subunit 2: gcvPB; dihydrolipoyl dehydrogenase: lpdA; glycine cleavage system T protein (aminomethyltransferase): gcvT; glycine cleavage system H protein: gcvH (NQ487_15920).

## Galactose degradation, Leloir pathway, galactose => alpha-D-glucose-1P (module M00632, complete in this genome)
1. D-Galactose <=> alpha-D-Galactose (R10619, EC 5.1.3.3). Catalysed by aldose 1-epimerase: NQ487_13930, NQ487_28300, NQ487_28495.
2. alpha-D-Galactose <=> alpha-D-Galactose 1-phosphate. ATP + alpha-D-Galactose <=> ADP + alpha-D-Galactose 1-phosphate (R01092, EC 2.7.1.6). Catalysed by galactokinase: NQ487_23010.
3. alpha-D-Galactose 1-phosphate + UDP-glucose <=> UDP-alpha-D-galactose + D-Glucose 1-phosphate. UDP-glucose + alpha-D-Galactose 1-phosphate <=> D-Glucose 1-phosphate + UDP-alpha-D-galactose (R00955, EC 2.7.7.12). Catalysed by UDPglucose--hexose-1-phosphate uridylyltransferase: galT (NQ487_15605).
4. UDP-alpha-D-galactose <=> UDP-glucose. UDP-glucose <=> UDP-alpha-D-galactose (R00291, EC 5.1.3.2). Catalysed by UDP-glucose 4-epimerase: galE (NQ487_13720), galE (NQ487_28955).

## Leucine biosynthesis, 2-oxoisovalerate => 2-oxoisocaproate (module M00432, complete in this genome)
1. 3-Methyl-2-oxobutanoic acid + Acetyl-CoA <=> alpha-Isopropylmalate. alpha-Isopropylmalate + CoA <=> Acetyl-CoA + 3-Methyl-2-oxobutanoic acid + H2O (R01213, EC 2.3.3.13). Catalysed by 2-isopropylmalate synthase: leuA (NQ487_27545).
2. alpha-Isopropylmalate => (2R,3S)-3-Isopropylmalate. alpha-Isopropylmalate <=> 2-Isopropylmaleate + H2O (R03968, EC 4.2.1.33). Catalysed by 3-isopropylmalate/(R)-2-methylmalate dehydratase large subunit: leuC (NQ487_16020); 3-isopropylmalate/(R)-2-methylmalate dehydratase small subunit: leuD (NQ487_16015). Then: (2R,3S)-3-Isopropylmalate <=> 2-Isopropylmaleate + H2O (R04001, EC 4.2.1.33). Catalysed by 3-isopropylmalate/(R)-2-methylmalate dehydratase large subunit: leuC; 3-isopropylmalate/(R)-2-methylmalate dehydratase small subunit: leuD.
3. (2R,3S)-3-Isopropylmalate <=> 4-Methyl-2-oxopentanoate. (2R,3S)-3-Isopropylmalate + NAD+ <=> (2S)-2-Isopropyl-3-oxosuccinate + NADH + H+ (R04426, EC 1.1.1.85). Catalysed by 3-isopropylmalate dehydrogenase: leuB (NQ487_26100). Then: 4-Methyl-2-oxopentanoate + CO2 <=> (2S)-2-Isopropyl-3-oxosuccinate (R01652). Non-enzymatic.

## Pyruvate oxidation, pyruvate => acetyl-CoA (module M00307, complete in this genome)
1. Pyruvate + Thiamin diphosphate => 2-(alpha-Hydroxyethyl)thiamine diphosphate. Pyruvate + Thiamin diphosphate <=> 2-(alpha-Hydroxyethyl)thiamine diphosphate + CO2 (R00014, EC 2.2.1.6). Catalysed by acetolactate synthase I/II/III large subunit: NQ487_04130, ilvB; acetolactate synthase I/III small subunit: ilvN.
2. 2-(alpha-Hydroxyethyl)thiamine diphosphate + Enzyme N6-(lipoyl)lysine => [Dihydrolipoyllysine-residue acetyltransferase] S-acetyldihydrolipoyllysine + Thiamin diphosphate. Reaction R03270. No gene is listed for this step.
